One subsystem of Xylella fastidiosa 9a5c (ModelSEED/ProjectNotebooks), a genome-scale metabolic model of Xylella fastidiosa 9a5c: 30 reactions and 7 genes.
The model file names no subsystems; reactions are grouped by the subsystem or pathway that their identifiers have in BiGG, VMH, KEGG or MetaCyc, so a group may be only a fragment of its pathway.

1. hexadecanoyl-ACP:[acyl-carrier-protein] transferase
   CoA + hexadecanoyl-acp <=> ACP + Palmitoyl-CoA  (cytosol)
   Genes: peg_667

2. malonyl-ACP:[acyl-carrier-protein] transferase, EC 2.3.1.39, 2.3.1.85, 2.3.1.86
   ACP + Malonyl-CoA <=> Malonyl-acyl-carrierprotein- + CoA  (cytosol)
   Genes: peg_667

3. hexanoyl-[acyl-carrier protein]:malonyl-[acyl-carrier-protein], EC 2.3.1.179, 2.3.1.180, 2.3.1.41
   Hexanoyl-ACP + H+ + Malonyl-acyl-carrierprotein- => CO2 + 3-oxooctanoyl-acp + ACP  (cytosol)
   Genes: peg_670 or peg_1635 or peg_1810

4. (3R)-3-Hydroxyoctanoyl-[acyl-carrier-protein]:NADP+ oxidoreductase, EC 1.1.1.100, 2.3.1.85, 2.3.1.86
   (R)-3-Hydroxyoctanoyl-[acyl-carrier protein] + NADP <=> 3-oxooctanoyl-acp + H+ + NADPH  (cytosol)
   Genes: peg_668

5. acetyl-CoA:[acyl-carrier-protein] S-acetyltransferase, EC 2.3.1.179, 2.3.1.180, 2.3.1.38
   ACP + Acetyl-CoA <=> Acetyl-ACP + CoA  (cytosol)
   Genes: peg_670 or peg_1635 or peg_1810

6. Acyl-[acyl-carrier-protein]:malonyl-[acyl-carrier-protein], EC 2.3.1.179, 2.3.1.180, 2.3.1.41
   H+ + Malonyl-acyl-carrierprotein- + Acetyl-ACP => CO2 + ACP + Acetoacetyl-ACP  (cytosol)
   Genes: peg_670 or peg_1635 or peg_1810

7. (3R)-3-Hydroxybutanoyl-[acyl-carrier protein]:NADP+ oxidoreductase, EC 1.1.1.100, 2.3.1.85, 2.3.1.86
   (R)-3-Hydroxybutanoyl-[acyl-carrier protein] + NADP <=> H+ + NADPH + Acetoacetyl-ACP  (cytosol)
   Genes: peg_668

8. Octanoyl-[acyl-carrier protein]:malonyl-[acyl-carrier-protein], EC 2.3.1.179, 2.3.1.180, 2.3.1.41
   H+ + Malonyl-acyl-carrierprotein- + Octanoyl-ACP => CO2 + ACP + 3-oxodecanoyl-acp  (cytosol)
   Genes: peg_670 or peg_1635 or peg_1810

9. (3R)-3-Hydroxydecanoyl-[acyl-carrier-protein]:NADP+ oxidoreductase, EC 1.1.1.100, 2.3.1.85, 2.3.1.86
   (R)-3-Hydroxydecanoyl-[acyl-carrier protein] + NADP <=> H+ + 3-oxodecanoyl-acp + NADPH  (cytosol)
   Genes: peg_668

10. Tetradecanoyl-[acyl-carrier protein]:malonyl-[acyl-carrier-protein], EC 2.3.1.179, 2.3.1.180, 2.3.1.41
   Myristoyl-ACP + H+ + Malonyl-acyl-carrierprotein- => CO2 + ACP + 3-oxohexadecanoyl-acp  (cytosol)
   Genes: peg_670 or peg_1635 or peg_1810

11. (3R)-3-Hydroxypalmitoyl-[acyl-carrier-protein]:NADP+ oxidoreductase, EC 1.1.1.100, 2.3.1.85, 2.3.1.86
   R-3-hydroxypalmitoyl-acyl-carrierprotein- + NADP <=> H+ + NADPH + 3-oxohexadecanoyl-acp  (cytosol)
   Genes: peg_668

12. dodecanoyl-[acyl-carrier-protein]:malonyl-[acyl-carrier-protein], EC 2.3.1.179, 2.3.1.180, 2.3.1.41
   H+ + Malonyl-acyl-carrierprotein- + Dodecanoyl-ACP => CO2 + ACP + 3-oxotetradecanoyl-acp  (cytosol)
   Genes: peg_670 or peg_1635 or peg_1810

13. (3R)-3-Hydroxytetradecanoyl-[acyl-carrier-protein]:NADP+, EC 1.1.1.100, 2.3.1.85, 2.3.1.86
   HMA + NADP <=> 3-oxotetradecanoyl-acp + H+ + NADPH  (cytosol)
   Genes: peg_668

14. butyryl-[acyl-carrier protein]:malonyl-[acyl-carrier-protein], EC 2.3.1.179, 2.3.1.180, 2.3.1.41
   H+ + Malonyl-acyl-carrierprotein- + Butyryl-ACP => CO2 + 3-Oxohexanoyl-[acp] + ACP  (cytosol)
   Genes: peg_670 or peg_1635 or peg_1810

15. (3R)-3-Hydroxyhexanoyl-[acyl-carrier-protein]:NADP+ oxidoreductase, EC 1.1.1.100, 2.3.1.85, 2.3.1.86
   D-3-Hydroxyhexanoyl-[acp] + NADP <=> 3-Oxohexanoyl-[acp] + H+ + NADPH  (cytosol)
   Genes: peg_668

16. Decanoyl-[acyl-carrier protein]:malonyl-[acyl-carrier-protein], EC 2.3.1.179, 2.3.1.180, 2.3.1.41
   Decanoyl-ACP + H+ + Malonyl-acyl-carrierprotein- => CO2 + ACP + 3-oxododecanoyl-acp  (cytosol)
   Genes: peg_670 or peg_1635 or peg_1810

17. (3R)-3-Hydroxydodecanoyl-[acyl-carrier-protein]:NADP+ oxidoreductase, EC 1.1.1.100, 2.3.1.85, 2.3.1.86
   D-3-Hydroxydodecanoyl-[acp] + NADP <=> H+ + NADPH + 3-oxododecanoyl-acp  (cytosol)
   Genes: peg_668

18. (3R)-3-Hydroxybutanoyl-[acyl-carrier-protein] hydro-lyase, EC 4.2.1.58
   (R)-3-Hydroxybutanoyl-[acyl-carrier protein] <=> H2O + But-2-enoyl-[acyl-carrier protein]  (cytosol)
   Genes: peg_1041

19. Butyryl-[acyl-carrier protein]:malonyl-CoA, EC 1.3.1.9, 2.3.1.86
   H+ + But-2-enoyl-[acyl-carrier protein] + NADH => NAD + Butyryl-ACP  (cytosol)
   Genes: GAP

20. (3R)-3-Hydroxybutanoyl-[acyl-carrier-protein] hydro-lyase, EC 2.3.1.85, 2.3.1.86, 4.2.1.58
   D-3-Hydroxydodecanoyl-[acp] <=> H2O + (2E)-Dodecenoyl-[acp]  (cytosol)
   Genes: peg_1041

21. Dodecanoyl-[acyl-carrier protein]:malonyl-CoA, EC 1.3.1.9, 2.3.1.86
   H+ + NADH + (2E)-Dodecenoyl-[acp] => NAD + Dodecanoyl-ACP  (cytosol)
   Genes: GAP

22. (3R)-3-Hydroxypalmitoyl-[acyl-carrier-protein] hydro-lyase, EC 2.3.1.85, 2.3.1.86, 4.2.1.61
   R-3-hydroxypalmitoyl-acyl-carrierprotein- <=> H2O + (2E)-Hexadecenoyl-[acp]  (cytosol)
   Genes: peg_1041

23. (3R)-3-Hydroxybutanoyl-[acyl-carrier-protein] hydro-lyase, EC 2.3.1.85, 2.3.1.86, 4.2.1.58
   (R)-3-Hydroxydecanoyl-[acyl-carrier protein] <=> H2O + (2E)-Decenoyl-[acp]  (cytosol)
   Genes: peg_1041

24. Decanoyl-[acyl-carrier protein]:malonyl-CoA, EC 1.3.1.9, 2.3.1.86
   H+ + (2E)-Decenoyl-[acp] + NADH => NAD + Decanoyl-ACP  (cytosol)
   Genes: GAP

25. (3R)-3-Hydroxybutanoyl-[acyl-carrier-protein] hydro-lyase, EC 2.3.1.85, 2.3.1.86, 4.2.1.58
   (R)-3-Hydroxyoctanoyl-[acyl-carrier protein] <=> H2O + (2E)-Octenoyl-[acp]  (cytosol)
   Genes: peg_1041

26. Octanoyl-[acyl-carrier protein]:malonyl-CoA, EC 1.3.1.9, 2.3.1.86
   (2E)-Octenoyl-[acp] + H+ + NADH => NAD + Octanoyl-ACP  (cytosol)
   Genes: GAP

27. (3R)-3-Hydroxybutanoyl-[acyl-carrier-protein] hydro-lyase, EC 2.3.1.85, 2.3.1.86, 4.2.1.58
   D-3-Hydroxyhexanoyl-[acp] <=> H2O + (2E)-Hexenoyl-[acp]  (cytosol)
   Genes: peg_1041

28. Hexanoyl-[acyl-carrier protein]:malonyl-CoA, EC 1.3.1.9, 2.3.1.86
   (2E)-Hexenoyl-[acp] + H+ + NADH => NAD + Hexanoyl-ACP  (cytosol)
   Genes: GAP

29. (3R)-3-Hydroxypalmitoyl-[acyl-carrier-protein] hydro-lyase, EC 2.3.1.85, 2.3.1.86, 4.2.1.59
   HMA <=> H2O + (2E)-Tetradecenoyl-[acp]  (cytosol)
   Genes: peg_1041

30. Tetradecanoyl-[acyl-carrier protein]:malonyl-CoA, EC 1.3.1.9, 2.3.1.86
   H+ + NADH + (2E)-Tetradecenoyl-[acp] => NAD + Myristoyl-ACP  (cytosol)
   Genes: GAP

Genes: peg_670, peg_1635, peg_1810, peg_667, GAP, peg_1041, peg_668

Subsystem: Fatty acid biosynthesis